# De Novo Triacylglycerol Biosynthesis TG(20:0/14:1(9Z)/20:3(8Z,11Z,14Z)) (SMP0033671, PW034573)

Organism: Homo sapiens
Category: Metabolite Pathway / Metabolic

## Description
A triglyceride (TG, triacylglycerol, TAG, or triacylglyceride) is an ester derived from glycerol and three fatty acids. Triglycerides are the main constituents of body fat in humans and other animals, as well as vegetable fat. They are also present in the blood to enable the bidirectional transference of adipose fat and blood glucose from the liver, and are a major component of human skin oils. (Wikipedia) De novo biosynthesis of triglycerides is also known as the phosphatidic acid pathway, and it is mainly associated with the liver and adipose tissue. All membrane-localized enzymes are coloured dark green in the image. First, dihydroxyacetone phosphate (or glycerone phosphate) from glycolysis is used by the cytosolic enzyme glycerol-3-phosphate dehydrogenase [NAD(+)] to synthesize sn-glycerol 3-phosphate. Second, the mitochondrial outer membrane enzyme glycerol-3-phosphate acyltransferase esterifies an acyl-group to the sn-1 position of sn-glycerol 3-phosphate to form 1-acyl-sn-glycerol 3-phosphate (lysophosphatidic acid or LPA). The next three steps are localized to the endoplasmic reticulum membrane. The enzyme 1-acyl-sn-glycerol-3-phosphate acyltransferase converts LPA into phosphatidic acid (1,2-diacyl-sn-glycerol 3-phosphate) by esterifying an acyl-group to the sn-2 position of the glycerol backbone. Next, magnesium-dependent phosphatidate phosphatase catalyzes the conversion of phosphatidic acid into diacylglycerol. Last, the enzyme diacylglycerol O-acyltransferase synthesizes triacylglycerol from diacylglycerol and a fatty acyl-CoA.

## Reactions
1. NADH + Dihydroxyacetone phosphate + Hydrogen Ion => NAD + Glycerol 3-phosphate; catalysed by Glycerol-3-phosphate dehydrogenase [NAD(+)], cytoplasmic (GPD1)
2. Eicosanoyl-CoA + Glycerol 3-phosphate => Coenzyme A + LPA(20:0/0:0); catalysed by Glycerol-3-phosphate acyltransferase 1, mitochondrial (GPAM)
3. LPA(20:0/0:0) + Myristoleoyl-CoA => Coenzyme A + PA(20:0/14:1(9Z)); catalysed by 1-acyl-sn-glycerol-3-phosphate acyltransferase alpha (AGPAT1)
4. Water + PA(20:0/14:1(9Z)) => DG(20:0/14:1(9Z)/0:0) + Phosphate; catalysed by Phosphatidate phosphatase LPIN1 (LPIN1)
5. Dihomo-gamma-Linolenoyl-CoA + DG(20:0/14:1(9Z)/0:0) => Coenzyme A + TG(20:0/14:1(9Z)/20:3(8Z,11Z,14Z)); catalysed by Diacylglycerol O-acyltransferase 1 (DGAT1)

## Linked pathways
Glycolysis via Dihydroxyacetone phosphate

## Proteins
Glycerol-3-phosphate acyltransferase 1, mitochondrial (GPAM, Q9HCL2); Glycerol-3-phosphate dehydrogenase [NAD(+)], cytoplasmic (GPD1, P21695); 1-acyl-sn-glycerol-3-phosphate acyltransferase alpha (AGPAT1, Q99943); Diacylglycerol O-acyltransferase 1 (DGAT1, O75907); Phosphatidate phosphatase LPIN1 (LPIN1, Q14693)

## Metabolites
Coenzyme A; DG(20:0/14:1(9Z)/0:0); Dihomo-gamma-Linolenoyl-CoA; Dihydroxyacetone phosphate; Eicosanoyl-CoA; Glycerol 3-phosphate; Hydrogen Ion; LPA(20:0/0:0); Myristoleoyl-CoA; NAD; NADH; PA(20:0/14:1(9Z)); Phosphate; TG(20:0/14:1(9Z)/20:3(8Z,11Z,14Z)); Water

## References
PMID 18238778, PMID 21873652, PMID 16214399, PMID 8944226, PMID 24549054, PMID 7772607, PMID 14702039, PMID 17974005